2016_01_12_model (marichards/methanococcus): Coenzyme A Biosynthesis
Organism: an organism or community that the file does not name
9 reactions and 7 genes.

1. L-Aspartate 1-carboxy-lyase (rxn00346[c0]), EC 4.1.1.11, 4.1.1.15
   H+ + L-Aspartate => CO2 + beta-Alanine  (cytosol)

2. (R)-Pantoate:beta-alanine ligase (AMP-forming) (rxn01791[c0]), EC 6.3.2.1
   ATP + Pantoate + beta-Alanine => PPi + AMP + PAN  (cytosol)
   Genes: mmp0087

3. ATP:pantothenate 4'-phosphotransferase (rxn12510[c0]), EC 2.7.1.33
   ATP + PAN <=> ADP + 4-phosphopantothenate  (cytosol)
   Genes: mmp0398

4. phosphopantothenate-cysteine ligase (rxn09177[c0]), EC 6.3.2.5
   CTP + L-Cysteine + 4-phosphopantothenate => CMP + PPi + (R)-4'-Phosphopantothenoyl-L-cysteine  (cytosol)
   Genes: mmp0204 or mmp1606

5. N-[(R)-4'-Phosphopantothenoyl]-L-cysteine carboxy-lyase (rxn02341[c0]), EC 4.1.1.36
   H+ + (R)-4'-Phosphopantothenoyl-L-cysteine => CO2 + Phosphopantetheine  (cytosol)
   Genes: (mmp0204 or mmp1606) and (mmp0204 or mmp1606)

6. ATP:pantetheine-4'-phosphate adenylyltransferase (rxn02175[c0]), EC 2.7.7.3
   ATP + Phosphopantetheine <=> PPi + Dephospho-CoA  (cytosol)
   Genes: mmp1093

7. ATP:dephospho-CoA 3'-phosphotransferase (rxn00100[c0]), EC 2.7.1.24
   ATP + Dephospho-CoA => CoA + ADP  (cytosol)
   Genes: mmp1071 or mmp1282

8. (R)-4'-Phosphopantothenate:L-cysteine ligase (rxn12512[c0]), EC 6.3.2.5
   ATP + L-Cysteine + 4-phosphopantothenate => PPi + (R)-4'-Phosphopantothenoyl-L-cysteine + AMP  (cytosol)
   Genes: mmp0204 or mmp1606

9. 5,10-Methylenetetrahydromethanopterin 3-Methyl-2-oxobutanoate methyltransferase (H4MPT3M2Om)
   H2O + 3-Methyl-2-oxobutanoate + 5,10-Methylenetetrahydromethanopterin <=> H4MPT + 2-Dehydropantoate  (cytosol)

Genes: mmp1071, mmp1282, mmp0204, mmp1606, mmp0398, mmp1093, mmp0087